One subsystem of GCF_964250005.1 (pascalaldo/bigg_models_data), a genome-scale metabolic model of an organism or community that the file does not name: 7 reactions and 6 genes.
The model file names no subsystems; reactions are grouped by the subsystem or pathway that their identifiers have in BiGG, VMH, KEGG or MetaCyc, so a group may be only a fragment of its pathway.

1. Fumarase, EC 4.2.1.2
   Fumarate + H2O <=> L-Malate  (cytosol)
   Genes: CLOINNGCF_964250005_11930

2. Malate dehydrogenase, EC 1.1.1.299, 1.1.1.37
   L-Malate + NAD+ <=> H+ + NADH + Oxaloacetate  (cytosol)
   Genes: CLOINNGCF_964250005_19775

3. Citrate synthase, EC 2.3.3.1, 2.3.3.16, 2.3.3.3
   Acetyl-CoA + H2O + Oxaloacetate => Citrate + CoA + H+  (cytosol)
   Genes: CLOINNGCF_964250005_09080 or CLOINNGCF_964250005_14545

4. Aconitate hydratase, EC 4.2.1.3
   Citrate <=> Isocitrate  (cytosol)
   Genes: CLOINNGCF_964250005_14540

5. Aconitase (half-reaction B, Isocitrate hydro-lyase), EC 4.2.1.3
   Cis-Aconitate + H2O <=> Isocitrate  (cytosol)
   Genes: CLOINNGCF_964250005_14540

6. Isocitrate dehydrogenase (NADP), EC 1.1.1.42
   Isocitrate + NADP+ <=> 2-Oxoglutarate + CO2 + NADPH  (cytosol)
   Genes: CLOINNGCF_964250005_14550

7. Aconitase (half-reaction A, Citrate hydro-lyase), EC 4.2.1.3
   Citrate <=> Cis-Aconitate + H2O  (cytosol)
   Genes: CLOINNGCF_964250005_14540

Subsystem: Citric Acid Cycle